Pathway: Methane metabolism - Marinobacter sp. Arc7-DN-1
KEGG pathway mara00680
Organism: Marinobacter sp. Arc7-DN-1 (Prokaryotes > Bacteria > other Gammaproteobacteria > Marinobacter)
The steps and any description are KEGG's general ones. This genome's genes are matched to them by orthology.
Class: Metabolism > Energy metabolism

Serine biosynthesis, glycerate-3P => serine (module M00020, complete in this genome)
1. 3-Phospho-D-glycerate => 3-Phosphonooxypyruvate. 3-Phospho-D-glycerate + NAD+ <=> 3-Phosphonooxypyruvate + NADH + H+ (R01513, EC 1.1.1.95). Catalysed by D-3-phosphoglycerate dehydrogenase / 2-oxoglutarate reductase: D0851_06305.
2. 3-Phosphonooxypyruvate => O-Phospho-L-serine. O-Phospho-L-serine + 2-Oxoglutarate <=> 3-Phosphonooxypyruvate + L-Glutamate (R04173, EC 2.6.1.52). Catalysed by phosphoserine aminotransferase: D0851_00245, D0851_08195.
3. O-Phospho-L-serine => L-Serine. O-Phospho-L-serine + H2O <=> L-Serine + Orthophosphate (R00582, EC 3.1.3.3). Catalysed by phosphoserine phosphatase: serB (D0851_06155); phosphoserine / homoserine phosphotransferase: thrH (D0851_02755).

Formaldehyde assimilation, ribulose monophosphate pathway (module M00345, partly present)
1. D-Ribulose 5-phosphate + Formaldehyde => D-arabino-Hex-3-ulose 6-phosphate. Reaction R05338. No gene is listed for this step.
2. D-arabino-Hex-3-ulose 6-phosphate => D-Fructose 6-phosphate. Reaction R05339. No gene is listed for this step.
3. D-Fructose 6-phosphate => D-Fructose 1,6-bisphosphate. ATP + D-Fructose 6-phosphate <=> ADP + D-Fructose 1,6-bisphosphate (R00756, EC 2.7.1.11). Catalysed by 6-phosphofructokinase 2: D0851_00180; ATP-dependent phosphofructokinase / diphosphate-dependent phosphofructokinase: D0851_17135.
4. D-Fructose 1,6-bisphosphate <=> D-Glyceraldehyde 3-phosphate. D-Fructose 1,6-bisphosphate <=> Glycerone phosphate + D-Glyceraldehyde 3-phosphate (R01068, EC 4.1.2.13). Catalysed by fructose-bisphosphate aldolase, class I: D0851_00435; fructose-bisphosphate aldolase, class II: D0851_07900.

Further reactions
  Glycine => L-Serine. 5,10-Methylenetetrahydrofolate + Glycine + H2O <=> Tetrahydrofolate + L-Serine (R00945, EC 2.1.2.1). Catalysed by glycine hydroxymethyltransferase: D0851_16235.
  Hydroxypyruvate => D-Glycerate. D-Glycerate + NAD+ <=> Hydroxypyruvate + NADH + H+ (R01388, EC 1.1.1.29). Catalysed by glycerate dehydrogenase: D0851_07990.
  2-Phospho-D-glycerate <=> Phosphoenolpyruvate. 2-Phospho-D-glycerate <=> Phosphoenolpyruvate + H2O (R00658, EC 4.2.1.11). Catalysed by enolase 1/2/3: D0851_03965, D0851_19805.
  Phosphoenolpyruvate => Oxaloacetate. Orthophosphate + Oxaloacetate <=> H2O + Phosphoenolpyruvate + CO2 (R00345, EC 4.1.1.31). Catalysed by phosphoenolpyruvate carboxylase: D0851_17740.
  Acetate <=> Acetyl phosphate. ATP + Acetate <=> ADP + Acetyl phosphate (R00315, EC 2.7.2.1). Catalysed by acetate kinase: D0851_00840.
  Acetyl phosphate <=> Acetyl-CoA. Acetyl-CoA + Orthophosphate <=> CoA + Acetyl phosphate (R00230, EC 2.3.1.8). Catalysed by phosphate acetyltransferase: D0851_00835.
  Acetate <=> Acetyl-CoA. ATP + Acetate + CoA <=> AMP + Diphosphate + Acetyl-CoA (R00235, EC 6.2.1.1). Catalysed by acetyl-CoA synthetase: acs (D0851_17815), D0851_18230.
  L-Serine => 5,10-Methylenetetrahydromethanopterin. L-Serine + 5,6,7,8-Tetrahydromethanopterin <=> 5,10-Methylenetetrahydromethanopterin + Glycine + H2O (R09099, EC 2.1.2.1). Catalysed by glycine hydroxymethyltransferase: D0851_16235.
  2-Phospho-D-glycerate <=> 3-Phospho-D-glycerate (R01518, EC 5.4.2.12). Catalysed by 2,3-bisphosphoglycerate-independent phosphoglycerate mutase: D0851_09000.
  Formate => CO2. Formate + NAD+ <=> H+ + CO2 + NADH (R00519, EC 1.17.1.9). Catalysed by formate dehydrogenase major subunit: D0851_11905, D0851_14465; formate dehydrogenase iron-sulfur subunit: D0851_11910, D0851_14460; formate dehydrogenase subunit delta: D0851_11895; formate dehydrogenase subunit gamma: D0851_11915, D0851_14455.
  Pyruvate => Phosphoenolpyruvate. ATP + Pyruvate + H2O <=> AMP + Phosphoenolpyruvate + Orthophosphate (R00199, EC 2.7.9.2). Catalysed by pyruvate, water dikinase: D0851_04375.
  S-(Hydroxymethyl)glutathione => S-Formylglutathione. S-(Hydroxymethyl)glutathione + NAD+ <=> S-Formylglutathione + NADH + H+ (R06983, EC 1.1.1.284). Catalysed by S-(hydroxymethyl)glutathione dehydrogenase / alcohol dehydrogenase: D0851_14115.
  S-Formylglutathione => Formate. S-Formylglutathione + H2O <=> Formate + Glutathione (R00527, EC 3.1.2.12). Catalysed by S-formylglutathione hydrolase: fghA (D0851_13620).

Modules complete in this genome
  Serine biosynthesis, glycerate-3P => serine (M00020)
